Pantothenate and CoA biosynthesis - Streptomyces sp. SAT1
KEGG pathway strt00770
Organism: Streptomyces sp. SAT1 (Prokaryotes > Bacteria > Actinomycetota > Streptomyces)
The steps and any description are KEGG's general ones. This genome's genes are matched to them by orthology.
Class: Metabolism > Metabolism of cofactors and vitamins

## Pantothenate biosynthesis, valine/L-aspartate => pantothenate (module M00119, complete in this genome)
1. L-Valine <=> 3-Methyl-2-oxobutanoic acid. L-Valine + 2-Oxoglutarate <=> 3-Methyl-2-oxobutanoic acid + L-Glutamate (R01214, EC 2.6.1.42). Catalysed by branched-chain amino acid aminotransferase: A8713_05340, A8713_16910, A8713_22420.
2. 3-Methyl-2-oxobutanoic acid => 2-Dehydropantoate. 5,10-Methylenetetrahydrofolate + 3-Methyl-2-oxobutanoic acid + H2O <=> Tetrahydrofolate + 2-Dehydropantoate (R01226, EC 2.1.2.11). Catalysed by 3-methyl-2-oxobutanoate hydroxymethyltransferase: A8713_08625.
3. 2-Dehydropantoate <=> (R)-Pantoate. (R)-Pantoate + NADP+ <=> 2-Dehydropantoate + NADPH + H+ (R02472, EC 1.1.1.169). Catalysed by 2-dehydropantoate 2-reductase: A8713_09015, A8713_25380.
4. New starting compound: L-Aspartate => beta-Alanine. L-Aspartate <=> beta-Alanine + CO2 (R00489, EC 4.1.1.11). Catalysed by aspartate 1-decarboxylase: A8713_28335.
5. (R)-Pantoate + beta-Alanine => Pantothenate. ATP + (R)-Pantoate + beta-Alanine <=> AMP + Diphosphate + Pantothenate (R02473, EC 6.3.2.1). Catalysed by pantoate--beta-alanine ligase: A8713_17480.

## Coenzyme A biosynthesis, pantothenate => CoA (module M00120, complete in this genome)
1. Pantothenate => D-4'-Phosphopantothenate. ATP + Pantothenate <=> ADP + D-4'-Phosphopantothenate (R03018, EC 2.7.1.33). Catalysed by type I pantothenate kinase: A8713_18865; type III pantothenate kinase: A8713_17495.
2. D-4'-Phosphopantothenate => (R)-4'-Phosphopantothenoyl-L-cysteine. CTP + D-4'-Phosphopantothenate + L-Cysteine <=> CMP + Diphosphate + (R)-4'-Phosphopantothenoyl-L-cysteine (R04231, EC 6.3.2.5). Catalysed by phosphopantothenoylcysteine decarboxylase / phosphopantothenate---cysteine ligase: A8713_05010.
3. (R)-4'-Phosphopantothenoyl-L-cysteine => Pantetheine 4'-phosphate. (R)-4'-Phosphopantothenoyl-L-cysteine <=> Pantetheine 4'-phosphate + CO2 (R03269, EC 4.1.1.36). Catalysed by phosphopantothenoylcysteine decarboxylase / phosphopantothenate---cysteine ligase: A8713_05010.
4. Pantetheine 4'-phosphate <=> Dephospho-CoA. ATP + Pantetheine 4'-phosphate <=> Diphosphate + Dephospho-CoA (R03035, EC 2.7.7.3). Catalysed by pantetheine-phosphate adenylyltransferase: A8713_22735.
5. Dephospho-CoA => CoA. ATP + Dephospho-CoA <=> ADP + CoA (R00130, EC 2.7.1.24). Catalysed by dephospho-CoA kinase: A8713_07400.

## Further reactions
- 3-Aminopropanal => beta-Alanine. 3-Aminopropanal + NAD+ + H2O <=> beta-Alanine + NADH + H+ (R00904, EC 1.2.1.3). Catalysed by aldehyde dehydrogenase (NAD+): A8713_06150, A8713_17315, A8713_19715.
- CoA + Apo-[acyl-carrier protein] => Acyl-carrier protein + Adenosine 3',5'-bisphosphate. CoA + Apo-[acyl-carrier protein] <=> Adenosine 3',5'-bisphosphate + Acyl-carrier protein (R01625, EC 2.7.8.7, 2.7.8.-). Catalysed by holo-[acyl-carrier protein] synthase: A8713_18880; 4'-phosphopantetheinyl transferase: A8713_24120, A8713_28965.
- Pyruvate => (S)-2-Acetolactate. (S)-2-Acetolactate + CO2 <=> 2 Pyruvate (R00226, EC 2.2.1.6). Catalysed by acetolactate synthase I/II/III large subunit: A8713_11055, A8713_22360; acetolactate synthase I/III small subunit: A8713_22365.
- (S)-2-Acetolactate => (R)-2,3-Dihydroxy-3-methylbutanoate. (R)-2,3-Dihydroxy-3-methylbutanoate + NADP+ <=> (S)-2-Acetolactate + NADPH + H+ (R04439, EC 1.1.1.86). Catalysed by ketol-acid reductoisomerase: A8713_22370.
- (R)-2,3-Dihydroxy-3-methylbutanoate => 3-Methyl-2-oxobutanoic acid. (R)-2,3-Dihydroxy-3-methylbutanoate <=> 3-Methyl-2-oxobutanoic acid + H2O (R04441, EC 4.2.1.9). Catalysed by dihydroxy-acid dehydratase: A8713_17620.
- 5,6-Dihydrouracil => 3-Ureidopropionate. 5,6-Dihydrouracil + H2O <=> 3-Ureidopropionate (R02269, EC 3.5.2.2). Catalysed by dihydropyrimidinase: A8713_26235.
- 3-Ureidopropionate => beta-Alanine. 3-Ureidopropionate + H2O <=> beta-Alanine + CO2 + Ammonia (R00905, EC 3.5.1.6). Catalysed by beta-ureidopropionase: A8713_26230; beta-ureidopropionase / N-carbamoyl-L-amino-acid hydrolase: A8713_12445.
- Pantetheine => Pantetheine 4'-phosphate. ATP + Pantetheine <=> ADP + Pantetheine 4'-phosphate (R02971, EC 2.7.1.33). Catalysed by type I pantothenate kinase: A8713_18865; type III pantothenate kinase: A8713_17495.
- N-((R)-Pantothenoyl)-L-cysteine => (R)-4'-Phosphopantothenoyl-L-cysteine. ATP + N-((R)-Pantothenoyl)-L-cysteine <=> ADP + (R)-4'-Phosphopantothenoyl-L-cysteine (R04391, EC 2.7.1.33). Catalysed by type I pantothenate kinase: A8713_18865; type III pantothenate kinase: A8713_17495.

## Compounds on the reference map, across all species
CoA; Pyruvate; L-Aspartate; Adenosine 3',5'-bisphosphate; L-Cysteine; beta-Alanine; Uracil; 3-Methyl-2-oxobutanoic acid; L-Valine; Acyl-carrier protein; 5,6-Dihydrouracil; (R)-Pantoate; Spermine; Pantetheine; Pantothenate; Dephospho-CoA; 2-Dehydropantoate; (R)-4-Dehydropantoate; (R)-3,3-Dimethylmalate; Pantetheine 4'-phosphate; 3-Ureidopropionate; D-4'-Phosphopantothenate; Apo-[acyl-carrier protein]; N-((R)-Pantothenoyl)-L-cysteine; (R)-2,3-Dihydroxy-3-methylbutanoate; (R)-4'-Phosphopantothenoyl-L-cysteine; 3-Aminopropanal; Pantothenol; (S)-2-Acetolactate; (R)-4-Phosphopantoate

## Modules complete in this genome
- Valine/isoleucine biosynthesis, pyruvate => valine / 2-oxobutanoate => isoleucine (M00019)
- Pantothenate biosynthesis, valine/L-aspartate => pantothenate (M00119)
- Coenzyme A biosynthesis, pantothenate => CoA (M00120)

## Related pathways
- Glycolysis / Gluconeogenesis; Pyrimidine metabolism; Alanine, aspartate and glutamate metabolism; Cysteine and methionine metabolism; Arginine and proline metabolism; beta-Alanine metabolism; Propanoate metabolism
